One subsystem of AGORA 1.03 Corynebacterium ammoniagenes DSM 20306, a genome-scale metabolic model of Corynebacterium ammoniagenes DSM 20306: 3 reactions and 4 genes.

reaction | equation | compartment | EC | gene rule | PMID
Superoxide Dismutase | 2 H+ + 2 superoxide -> Hydrogen peroxide + O2 | cytosol | 1.15.1.1 | g.2775.peg.925 | -
hydrogen peroxide reductase (thioredoxin) | Hydrogen peroxide + Reduced thioredoxin -> 2 H2O + Oxidized thioredoxin | cytosol | 1.11.1.15, 1.11.1.16 | g.2775.peg.2479 or g.2775.peg.376 | -
Hydrogen-Peroxide:Hydrogen-Peroxide Oxidoreductase Ec:1.11.1.6 | 2 Hydrogen peroxide -> 2 H2O + O2 | cytosol | - | g.2775.peg.1736 or g.2775.peg.1736 | -

Genes: g.2775.peg.925, g.2775.peg.2479, g.2775.peg.376, g.2775.peg.1736

Subsystem: ROS detoxification